One subsystem of AGORA2 Escherichia coli EC1736, a genome-scale metabolic model of Escherichia coli EC1736, version 2.01: 16 reactions and 18 genes.

- 2-Deoxy-5-hydroxymethylcytidine-5-diphosphate + ATP <-> 2-Deoxy-5-hydroxymethylcytidine-5-triphosphate + ADP in the cytosol. ATP:2-deoxy-5-hydroxymethylcytidine-5-diphosphate phosphotransferase, encoded by WP_000963837.1.
- cytosine + H2O + H+ -> Ammonium + uracil in the cytosol. Cytosine Deaminase (EC 3.5.4.1), encoded by ECEC1736_RS23155 or WP_001301830.1.
- phosphate + Uridine <-> alpha-D-Ribose 1-phosphate + uracil in the cytosol. Pyrimidine-Nucleoside Phosphorylase (Uracil) (EC 2.4.2.2, 2.4.2.3), encoded by ECEC1736_RS03230 or WP_000045180.1.
- dCTP + 2 H2O -> dUMP + Ammonium + Diphosphate in the cytosol. dCTP aminohydrolase (dUMP-forming), encoded by ECEC1736_RS11855 or WP_000553550.1.
- dUMP + H2O -> Deoxyuridine + phosphate in the cytosol. 5-Nucleotidase (dUMP) (EC 3.1.3.5, 3.1.3.89), encoded by ECEC1736_RS22460 or ECEC1736_RS08865.
- 5,6-dihydrouracil + H2O -> N-carbamoyl-beta-alaninate + H+ in the cytosol. Dihydropyrimidinase (5, 6-Dihydrouracil) (EC 3.5.2.2), encoded by ECEC1736_RS01575.
- 5,6-dihydrothymine + H2O -> 3-Ureidoisobutyrate + H+ in the cytosol. Dihydropyrimidinase (Dihydrothymine) (EC 3.5.2.2), encoded by ECEC1736_RS01575.
- dUTP + H2O -> dUMP + H+ + Diphosphate in the cytosol. DUTP Diphosphatase (EC 3.6.1.-, 3.6.1.23, 3.6.1.9), encoded by (WP_000976070.1 or ECEC1736_RS04445) or (WP_001281927.1 or WP_001301859.1 or ECEC1736_RS07275).
- 5-Methylcytosine + H2O + H+ -> Ammonium + Thymine in the cytosol. 5-Methylcytosine aminohydrolase (EC 3.5.4.1), encoded by WP_001301830.1 or ECEC1736_RS23155.
- phosphate + Thymidine <-> 2-Deoxy-D-ribose 1-phosphate + Thymine in the cytosol. Thymidine Phosphorylase (EC 2.4.2.2, 2.4.2.4), encoded by WP_000477811.1 or ECEC1736_RS00560.
- H2O + UMP -> phosphate + Uridine in the cytosol. 5-Nucleotidase (UMP) (EC 3.1.3.5), encoded by ECEC1736_RS22460.
- dCMP + H2O -> Deoxycytidine + phosphate in the cytosol. 5-Nucleotidase (dCMP) (EC 3.1.3.5, 3.1.3.89), encoded by ECEC1736_RS22460.
- Deoxycytidine + H2O + H+ -> Deoxyuridine + Ammonium in the cytosol. Deoxycytidine Deaminase (EC 3.5.4.5), encoded by (ECEC1736_RS11855 or WP_000553550.1) or ECEC1736_RS22205.
- CMP + H2O -> Cytidine + phosphate in the cytosol. 5-Nucleotidase (CMP) (EC 3.1.3.5, 3.1.3.91), encoded by ECEC1736_RS22460.
- Cytidine + H2O + H+ -> Ammonium + Uridine in the cytosol. Cytidine Deaminase (EC 3.5.4.5), encoded by (ECEC1736_RS11855 or WP_000553550.1) or ECEC1736_RS22205.
- dTMP + H2O -> phosphate + Thymidine in the cytosol. 5-Nucleotidase (dTMP) (EC 3.1.3.35, 3.1.3.5, 3.1.3.89), encoded by ECEC1736_RS22460.

Subsystem: Pyrimidine catabolism